One subsystem of bin21.mdl (vicru93/Community-scale-metabolic-modelling-in-AD), a genome-scale metabolic model of an organism or community that the file does not name: 15 reactions and 29 genes.
The model file names no subsystems; reactions are grouped by the subsystem or pathway that their identifiers have in BiGG, VMH, KEGG or MetaCyc, so a group may be only a fragment of its pathway.

- NAD + Phosphate + Glyceraldehyde3-phosphate <=> NADH + H+ + 1,3-Bisphospho-D-glycerate in the cytosol. D-Glyceraldehyde-3-phosphate:NAD+ oxidoreductase(phosphorylating) (EC 1.2.1.12, 1.2.1.59), encoded by bin21.fa_assembly.RAST.CDS.1090 and bin21.fa_assembly.RAST.CDS.1090_mRNA.
- ATP + 3-Phosphoglycerate <=> ADP + 1,3-Bisphospho-D-glycerate in the cytosol. ATP:3-phospho-D-glycerate 1-phosphotransferase (EC 2.7.2.3), encoded by bin21.fa_assembly.RAST.CDS.556 and bin21.fa_assembly.RAST.CDS.556_mRNA.
- H2O + NAD + Acetaldehyde => NADH + Acetate + 2 H+ in the cytosol. Acetaldehyde:NAD+ oxidoreductase (EC 1.2.1.3, 1.2.1.5), encoded by bin21.fa_assembly.RAST.CDS.526 and bin21.fa_assembly.RAST.CDS.526_mRNA.
- Oxaloacetate + GTP => CO2 + GDP + Phosphoenolpyruvate in the cytosol. GTP:oxaloacetate carboxy-lyase (adding GTP;phosphoenolpyruvate-forming) (EC 4.1.1.32), encoded by bin21.fa_assembly.RAST.CDS.1140 and bin21.fa_assembly.RAST.CDS.1140_mRNA.
- 2-Phospho-D-glycerate <=> H2O + Phosphoenolpyruvate in the cytosol. 2-phospho-D-glycerate hydro-lyase (phosphoenolpyruvate-forming) (EC 4.2.1.11), encoded by bin21.fa_assembly.RAST.CDS.2404 and bin21.fa_assembly.RAST.CDS.2404_mRNA.
- Glyceraldehyde3-phosphate <=> Glycerone-phosphate in the cytosol. D-glyceraldehyde-3-phosphate aldose-ketose-isomerase (EC 5.3.1.1), encoded by bin21.fa_assembly.RAST.CDS.341_mRNA and bin21.fa_assembly.RAST.CDS.341.
- CoA + S-Acetyldihydrolipoamide => Acetyl-CoA + Dihydrolipoamide in the cytosol. acetyl-CoA:enzyme N6-(dihydrolipoyl)lysine S-acetyltransferase (EC 2.3.1.12), encoded by bin21.fa_assembly.RAST.CDS.1289 and bin21.fa_assembly.RAST.CDS.1289_mRNA.
- ADP + Phosphate + Acetyl-CoA => ATP + CoA + Acetate in the cytosol. Acetate:CoA ligase (ADP-forming) (EC 6.2.1.13), encoded by bin21.fa_assembly.RAST.CDS.1664_mRNA and bin21.fa_assembly.RAST.CDS.1664.
- 2-Phospho-D-glycerate <=> 3-Phosphoglycerate in the cytosol. 2-Phospho-D-glycerate 2,3-phosphomutase (EC 5.4.2.11, 5.4.2.12, 5.4.2.1), encoded by (bin21.fa_assembly.RAST.CDS.734_mRNA and bin21.fa_assembly.RAST.CDS.734) or bin21.fa_assembly.RAST.CDS.734.
- Glucose-1-phosphate <=> D-glucose-6-phosphate in the cytosol. alpha-D-Glucose 1-phosphate 1,6-phosphomutase (EC 5.4.2.5, 5.4.2.2), encoded by bin21.fa_assembly.RAST.CDS.383 and bin21.fa_assembly.RAST.CDS.383_mRNA.
- D-glucose-6-phosphate <=> D-fructose-6-phosphate in the cytosol. D-glucose-6-phosphate aldose-ketose-isomerase (EC 5.3.1.9), encoded by bin21.fa_assembly.RAST.CDS.2344_mRNA and bin21.fa_assembly.RAST.CDS.2344.
- H2O + NADP + Acetaldehyde => NADPH + Acetate + 2 H+ in the cytosol. Acetaldehyde:NADP+ oxidoreductase (EC 1.2.1.3, 1.2.1.5, 1.2.1.4), encoded by bin21.fa_assembly.RAST.CDS.1303 and bin21.fa_assembly.RAST.CDS.1303_mRNA.
- CoA + Pyruvate + 2 Oxidizedferredoxin => CO2 + Acetyl-CoA + H+ + 2 Reducedferredoxin in the cytosol. pyruvate:ferredoxin 2-oxidoreductase (CoA-acetylating) (EC 1.2.7.1, 1.2.7.-), encoded by (bin21.fa_assembly.RAST.CDS.778 and bin21.fa_assembly.RAST.CDS.794) or (bin21.fa_assembly.RAST.CDS.777 and bin21.fa_assembly.RAST.CDS.793) or (bin21.fa_assembly.RAST.CDS.778 and bin21.fa_assembly.RAST.CDS.792).
- Glucose-1-phosphate <=> 6-O-phosphonato-alpha-D-glucopyranose in the cytosol. phosphoglucose mutase (EC 5.4.2.2), encoded by bin21.fa_assembly.RAST.CDS.383 and bin21.fa_assembly.RAST.CDS.383_mRNA.
- Pyruvate + TPP + H+ => 2-Hydroxyethyl-ThPP + CO2 in the cytosol. pyruvate:thiamin diphosphate acetaldehydetransferase (decarboxylating) (EC 4.1.1.1, 1.2.4.1, 2.2.1.6), no gene assigned.

Subsystem: Glycolysis / Gluconeogenesis